Metabolic pathways - Demequina capsici (part 6 of 6)
KEGG pathway dcp01100
Organism: Demequina capsici (Prokaryotes > Bacteria > Actinomycetota > Demequina)
Derived from the reference map by orthology, which does not show that the pathway is active here.

## Further reactions
alpha-Maltose 1-phosphate <=> Amylose. alpha-Maltose 1-phosphate + Amylose(n) <=> Orthophosphate + Amylose(n+2) (R09994, EC 2.4.99.16). Catalysed by starch synthase (maltosyl-transferring): RN607_10445.
Starch <=> Dextrin. Starch <=> Dextrin + Maltose (R02112, EC 3.2.1.133). Catalysed by cyclomaltodextrinase / maltogenic alpha-amylase / neopullulanase: RN607_02515.
Cyclomaltodextrin <=> Maltodextrin. Cyclomaltodextrin + H2O <=> Maltodextrin (R03122, EC 3.2.1.54). Catalysed by cyclomaltodextrinase / maltogenic alpha-amylase / neopullulanase: RN607_02515.
Maltodextrin <=> Maltose. Maltodextrin + H2O <=> Maltose (R11262, EC 3.2.1.133). Catalysed by cyclomaltodextrinase / maltogenic alpha-amylase / neopullulanase: RN607_02515.
Maltose <=> D-Glucose. Maltose + H2O <=> 2 D-Glucose (R00028, EC 3.2.1.20). Catalysed by alpha-glucosidase: RN607_05830.
Maltose <=> D-Glucose. Maltose + Orthophosphate <=> D-Glucose + beta-D-Glucose 1-phosphate (R01555, EC 2.4.1.8). Catalysed by maltose phosphorylase: RN607_05875.
Maltose <=> D-Glucose. Amylose + n D-Glucose <=> n Maltose (R05196, EC 2.4.1.25). Catalysed by 4-alpha-glucanotransferase: malQ.
S-Adenosyl-L-homocysteine <=> S-Inosyl-L-homocysteine. S-Adenosyl-L-homocysteine + H2O <=> S-Inosyl-L-homocysteine + Ammonia (R00193, EC 3.5.4.28). Catalysed by 5-methylthioadenosine/S-adenosylhomocysteine deaminase: RN607_00135, RN607_11910, RN607_11975.
Tetrahydrobiopterin <=> 7,8-Dihydrobiopterin. Tetrahydrobiopterin + NADP+ <=> 7,8-Dihydrobiopterin + NADPH + H+ (R11765, EC 1.5.1.3). Catalysed by dihydrofolate reductase: RN607_08625.
L-Ornithine <=> L-Proline. L-Ornithine <=> L-Proline + Ammonia (R00671, EC 4.3.1.12). Catalysed by ornithine cyclodeaminase: RN607_02665.
O-Acetyl-L-serine <=> S-Sulfo-L-cysteine. O-Acetyl-L-serine + Thiosulfate <=> S-Sulfo-L-cysteine + Acetate (R03132, EC 2.5.1.144). Catalysed by S-sulfo-L-cysteine synthase (O-acetyl-L-serine-dependent): RN607_09075.
Naringenin 7-O-beta-D-glucoside <=> Naringin. Naringin + H2O <=> Naringenin 7-O-beta-D-glucoside + beta-L-Rhamnose (R13064, EC 3.2.1.40). Catalysed by alpha-L-rhamnosidase: RN607_01375, RN607_10435, RN607_10770.
Naringenin <=> Naringenin 7-O-beta-D-glucoside. Naringenin 7-O-beta-D-glucoside + H2O <=> Naringenin + beta-D-Glucose (R13081, EC 3.2.1.21). Catalysed by beta-glucosidase: RN607_00485, RN607_01490, RN607_03455, RN607_03460, RN607_04710, RN607_14160; beta-glucosidase: RN607_01425, RN607_10405, RN607_10505.
(S)-4-Hydroxymandelonitrile <=> Dhurrin. Dhurrin + H2O <=> (S)-4-Hydroxymandelonitrile + beta-D-Glucose (R10035, EC 3.2.1.21). Catalysed by beta-glucosidase: RN607_00485, RN607_01490, RN607_03455, RN607_03460, RN607_04710, RN607_14160; beta-glucosidase: RN607_01425, RN607_10405, RN607_10505.
N-Acylsphingosine <=> Glucosylceramide. Glucosylceramide + H2O <=> D-Glucose + N-Acylsphingosine (R01498, EC 3.2.1.45). Catalysed by glucosylceramidase: RN607_13710.
Reduced FMN <=> FMN. Reduced FMN + NADP+ <=> FMN + NADPH + H+ (R05706, EC 1.5.1.38). Catalysed by FMN reductase: RN607_04670.
2-Hydroxy-5-carboxymethylmuconate semialdehyde <=> 5-Carboxymethyl-2-hydroxymuconate. 2-Hydroxy-5-carboxymethylmuconate semialdehyde + NADP+ + H2O <=> 5-Carboxymethyl-2-hydroxymuconate + NADPH + H+ (R04419, EC 1.1.1.312). Catalysed by 2-hydroxy-4-carboxymuconate semialdehyde hemiacetal dehydrogenase: RN607_01890.
Propanoate <=> Propanoyl-CoA. ATP + Propanoate + CoA <=> AMP + Diphosphate + Propanoyl-CoA (R00925, EC 6.2.1.1). Catalysed by acetyl-CoA synthetase: acs.
Propanoate <=> Propanoyl phosphate. ATP + Propanoate <=> ADP + Propanoyl phosphate (R01353, EC 2.7.2.1). Catalysed by acetate kinase: RN607_11480.
D-Tagatose 6-phosphate <=> D-Tagatose 1,6-bisphosphate. D-Tagatose 6-phosphate + ATP <=> D-Tagatose 1,6-bisphosphate + ADP (R03236, EC 2.7.1.11). Catalysed by ATP-dependent phosphofructokinase / diphosphate-dependent phosphofructokinase: RN607_07475.
myo-Inositol 4-phosphate <=> myo-Inositol. myo-Inositol 4-phosphate + H2O <=> myo-Inositol + Orthophosphate (R01186, EC 3.1.3.25). Catalysed by myo-inositol-1(or 4)-monophosphatase: RN607_06225.
Agmatine <=> N-Carbamoylputrescine. Agmatine + H2O <=> N-Carbamoylputrescine + Ammonia (R01416, EC 3.5.3.12). Catalysed by agmatine deiminase: RN607_13915.
3,4-Dihydroxymandelaldehyde <=> 3,4-Dihydroxyphenylethyleneglycol. 3,4-Dihydroxyphenylethyleneglycol + NAD+ <=> 3,4-Dihydroxymandelaldehyde + NADH + H+ (R04880, EC 1.1.1.1). Catalysed by acetaldehyde dehydrogenase / alcohol dehydrogenase: adhE; alcohol dehydrogenase, propanol-preferring: RN607_11535.
L-Glutamate 5-semialdehyde <=> L-Glutamate. L-Glutamate 5-semialdehyde + NAD+ + H2O <=> L-Glutamate + NADH + H+ (R00245, EC 1.2.1.88). Catalysed by RHH-type transcriptional regulator, proline utilization regulon repressor / proline dehydrogenase / delta 1-pyrroline-5-carboxylate dehydrogenase: RN607_06875.
3'-Phosphoadenylyl sulfate <=> Adenylyl sulfate. 3'-Phosphoadenylyl sulfate + H2O <=> Adenylyl sulfate + Orthophosphate (R00508, EC 3.1.3.7). Catalysed by 3'(2'), 5'-bisphosphate nucleotidase: RN607_13330.
Parapyruvate <=> Pyruvate. Parapyruvate <=> 2 Pyruvate (R00008, EC 4.1.3.17). Catalysed by 4-hydroxy-4-methyl-2-oxoglutarate aldolase: RN607_02425.
D-Galactose <=> D-Tagatose (R13545, EC 5.3.1.4). Catalysed by L-arabinose isomerase: araA.
UDP-L-arabinose <=> UDP-L-arabinofuranose (R09009, EC 5.4.99.9). Catalysed by UDP-galactopyranose mutase: glf.
Arabinan <=> L-Arabinose. Arabinan + H2O <=> Arabinan + L-Arabinose (R01762, EC 3.2.1.55). Catalysed by alpha-L-arabinofuranosidase: RN607_00110, RN607_12870, RN607_12945.
Lactose <=> alpha-D-Glucose + D-Galactose. Lactose + H2O <=> alpha-D-Glucose + D-Galactose (R01678, EC 3.2.1.23). Catalysed by beta-galactosidase: RN607_01255, RN607_08195, RN607_13870.
Raffinose <=> Sucrose. Raffinose + H2O <=> D-Galactose + Sucrose (R01103, EC 3.2.1.22). Catalysed by alpha-galactosidase: RN607_13895.
Melibiose <=> D-Glucose. Melibiose + H2O <=> D-Galactose + D-Glucose (R01101, EC 3.2.1.22). Catalysed by alpha-galactosidase: RN607_13895.
D-Gal alpha 1->6D-Gal alpha 1->6D-Glucose <=> D-Galactose. D-Gal alpha 1->6D-Gal alpha 1->6D-Glucose + H2O <=> D-Galactose + Melibiose (R05549, EC 3.2.1.22). Catalysed by alpha-galactosidase: RN607_13895.
Raffinose <=> Stachyose. Stachyose + H2O <=> Raffinose + D-Galactose (R03634, EC 3.2.1.22). Catalysed by alpha-galactosidase: RN607_13895.
sn-Glycerol 3-phosphate <=> Glycerol. sn-Glycerol 3-phosphate + H2O <=> Glycerol + Orthophosphate (R00841, EC 3.1.3.21). Catalysed by glycerol-1-phosphatase: RN607_07930.
sn-Glycerol 3-phosphate <=> Glycerone phosphate. sn-Glycerol 3-phosphate + NAD+ <=> Glycerone phosphate + NADH + H+ (R00842, EC 1.1.1.94). Catalysed by glycerol-3-phosphate dehydrogenase (NAD(P)+): RN607_04425.
sn-Glycerol 3-phosphate <=> Glycerone phosphate. sn-Glycerol 3-phosphate + NADP+ <=> Glycerone phosphate + NADPH + H+ (R00844, EC 1.1.1.94). Catalysed by glycerol-3-phosphate dehydrogenase (NAD(P)+): RN607_04425.
sn-Glycerol 3-phosphate <=> Glycerol. ATP + Glycerol <=> ADP + sn-Glycerol 3-phosphate (R00847, EC 2.7.1.30). Catalysed by glycerol kinase: RN607_00800, glpK (RN607_09380).
sn-Glycerol 3-phosphate <=> Glycerone phosphate. sn-Glycerol 3-phosphate + FAD <=> Glycerone phosphate + FADH2 (R00848, EC 1.1.5.3). Catalysed by glycerol-3-phosphate dehydrogenase: RN607_09385.
1,2-Diacyl-sn-glycerol <=> Phosphatidate. ATP + 1,2-Diacyl-sn-glycerol <=> ADP + Phosphatidate (R02240, EC 2.7.1.107). Catalysed by diacylglycerol kinase (ATP): RN607_06785.
N-Acetyl-D-glucosamine 6-phosphate <=> D-Glucosamine 6-phosphate. N-Acetyl-D-glucosamine 6-phosphate + H2O <=> D-Glucosamine 6-phosphate + Acetate (R02059, EC 3.5.1.25). Catalysed by N-acetylglucosamine-6-phosphate deacetylase: RN607_11320.
Ethylene glycol <=> Glycolaldehyde. Ethylene glycol + NAD+ <=> Glycolaldehyde + NADH + H+ (R01781, EC 1.1.1.77). Catalysed by lactaldehyde reductase: fucO (RN607_06325).
Lactosylceramide <=> Globotriaosylceramide. H2O + Globotriaosylceramide <=> D-Galactose + Lactosylceramide (R05961, EC 3.2.1.22). Catalysed by alpha-galactosidase: RN607_13895.
CDP-diacylglycerol <=> Phosphatidylglycerophosphate. CDP-diacylglycerol + sn-Glycerol 3-phosphate <=> CMP + Phosphatidylglycerophosphate (R01801, EC 2.7.8.5). Catalysed by CDP-diacylglycerol---glycerol-3-phosphate 3-phosphatidyltransferase: pgsA (RN607_08595).
CDP-diacylglycerol + Phosphatidylglycerol <=> Cardiolipin. Phosphatidylglycerol + CDP-diacylglycerol <=> Cardiolipin + CMP (R02030, EC 2.7.8.41). Catalysed by cardiolipin synthase (CMP-forming): RN607_06850.
D-Glucose 6-phosphate <=> D-Glucose. ATP + D-Glucose <=> ADP + D-Glucose 6-phosphate (R00299, EC 2.7.1.2). Catalysed by glucokinase: RN607_06125, RN607_11330, RN607_13595.
D-Glucose 6-phosphate <=> D-Fructose 6-phosphate (R00771, EC 5.3.1.9). Catalysed by glucose-6-phosphate isomerase: RN607_07380, pgi.
D-Glucose 6-phosphate <=> 1D-myo-Inositol 3-phosphate (R07324, EC 5.5.1.4). Catalysed by myo-inositol-1-phosphate synthase: RN607_13970.
Lactosylceramide <=> Glucosylceramide. Lactosylceramide + H2O <=> Glucosylceramide + D-Galactose (R03355, EC 3.2.1.23). Catalysed by beta-galactosidase: RN607_01255, RN607_08195, RN607_13870.
Cys-Gly <=> Glycine + L-Cysteine. Cys-Gly + H2O <=> L-Cysteine + Glycine (R00899, EC 3.4.11.1, 3.4.11.2). Catalysed by leucyl aminopeptidase: RN607_06000; aminopeptidase N: pepN (RN607_04110), pepN (RN607_04120).
R-S-Cysteinylglycine <=> S-Substituted L-cysteine. R-S-Cysteinylglycine + H2O <=> S-Substituted L-cysteine + Glycine (R04951, EC 3.4.11.1, 3.4.11.2). Catalysed by leucyl aminopeptidase: RN607_06000; aminopeptidase N: pepN.
Glutathione disulfide <=> Glutathione. Hydrogen peroxide + 2 Glutathione <=> Glutathione disulfide + 2 H2O (R00274, EC 1.11.1.9). Catalysed by glutathione peroxidase: RN607_06995.
4-Carboxy-4-hydroxy-2-oxoadipate <=> Oxaloacetate. 4-Carboxy-4-hydroxy-2-oxoadipate <=> Oxaloacetate + Pyruvate (R00350, EC 4.1.3.17). Catalysed by 4-hydroxy-4-methyl-2-oxoglutarate aldolase: RN607_02425.
ITP <=> IMP. ITP + H2O <=> IMP + Diphosphate (R00720, EC 3.6.1.66). Catalysed by XTP/dITP diphosphohydrolase: rdgB.
ITP <=> IDP. ATP + IDP <=> ADP + ITP (R00722, EC 2.7.4.6). Catalysed by nucleoside-diphosphate kinase: ndk.
Ethanol <=> Acetaldehyde. Ethanol + NADP+ <=> Acetaldehyde + NADPH + H+ (R00746, EC 1.1.1.2). Catalysed by alcohol dehydrogenase (NADP+): RN607_13925.
Ethanol <=> Acetaldehyde. Ethanol + NAD+ <=> Acetaldehyde + NADH + H+ (R00754, EC 1.1.1.1). Catalysed by acetaldehyde dehydrogenase / alcohol dehydrogenase: adhE; alcohol dehydrogenase, propanol-preferring: RN607_11535.
D-Sorbitol <=> D-Fructose. D-Sorbitol + NAD+ <=> D-Fructose + NADH + H+ (R00875, EC 1.1.1.14). Catalysed by L-iditol 2-dehydrogenase: RN607_03435.
Dolichyl phosphate D-mannose <=> GDP-mannose + Dolichyl phosphate. GDP-mannose + Dolichyl phosphate <=> GDP + Dolichyl phosphate D-mannose (R01009, EC 2.4.1.83). Catalysed by dolichol-phosphate mannosyltransferase: RN607_06800.
Butanal <=> Butanoyl-CoA. Butanal + CoA + NAD+ <=> Butanoyl-CoA + NADH + H+ (R01172, EC 1.2.1.10). Catalysed by acetaldehyde dehydrogenase / alcohol dehydrogenase: adhE.
O-Acetyl-L-homoserine <=> L-Homocysteine. O-Acetyl-L-homoserine + Hydrogen sulfide <=> L-Homocysteine + Acetate (R01287, EC 2.5.1.49). Catalysed by O-acetylhomoserine (thiol)-lyase: RN607_02075.
1,4-beta-D-Xylan <=> D-Xylose. D-Xylose + 1,4-beta-D-Xylan <=> 1,4-beta-D-Xylan + H2O (R01433, EC 3.2.1.37). Catalysed by xylan 1,4-beta-xylosidase: RN607_10390, RN607_12905.
D-Xylose <=> D-Xylulose (R01432, EC 5.3.1.5). Catalysed by xylose isomerase: xylA.
Deoxycytidine <=> dCMP. dCMP + H2O <=> Deoxycytidine + Orthophosphate (R01664, EC 3.1.3.5). Catalysed by 5'-nucleotidase: RN607_09335.
O-Acetyl-L-homoserine <=> L-Homoserine. Acetyl-CoA + L-Homoserine <=> CoA + O-Acetyl-L-homoserine (R01776, EC 2.3.1.31). Catalysed by homoserine O-acetyltransferase/O-succinyltransferase: RN607_02070, RN607_02110.
O-Acetyl-L-homoserine <=> L-Homocysteine. O-Acetyl-L-homoserine + Thiosulfate + Thioredoxin + H+ <=> L-Homocysteine + Sulfite + Thioredoxin disulfide + Acetate (R02026). Catalysed by O-acetylhomoserine (thiol)-lyase: RN607_02075.
Mannitol <=> D-Mannitol 1-phosphate. D-Mannitol 1-phosphate + H2O <=> Mannitol + Orthophosphate (R02167, EC 3.1.3.22). Catalysed by mannitol-1-/sugar-/sorbitol-6-phosphatase: RN607_13580.
Propane-1,2-diol <=> (S)-Lactaldehyde. Propane-1,2-diol + NAD+ <=> (S)-Lactaldehyde + NADH + H+ (R02257, EC 1.1.1.77). Catalysed by lactaldehyde reductase: fucO.
Nicotinamide-beta-riboside <=> Nicotinamide. Nicotinamide-beta-riboside + Orthophosphate <=> Nicotinamide + alpha-D-Ribose 1-phosphate (R02294, EC 2.4.2.1). Catalysed by purine-nucleoside phosphorylase: RN607_03365; purine-nucleoside phosphorylase: deoD.
Nicotinamide-beta-riboside <=> Nicotinamide D-ribonucleotide. Nicotinamide D-ribonucleotide + H2O <=> Nicotinamide-beta-riboside + Orthophosphate (R02323, EC 3.1.3.5). Catalysed by 5'-nucleotidase: RN607_09335.
Nicotinamide D-ribonucleotide <=> NAD+. NAD+ + H2O <=> AMP + Nicotinamide D-ribonucleotide (R00103, EC 3.6.1.22). Catalysed by NAD+ diphosphatase: nudC.
Nicotinamide D-ribonucleotide <=> NAD+. ATP + Nicotinamide D-ribonucleotide <=> Diphosphate + NAD+ (R00137, EC 2.7.7.18). Catalysed by nicotinate-nucleotide adenylyltransferase: nadD.
Nicotinamide D-ribonucleotide <=> Nicotinate D-ribonucleotide. Nicotinamide D-ribonucleotide + H2O <=> Nicotinate D-ribonucleotide + Ammonia (R02322, EC 3.5.1.42). Catalysed by nicotinamide-nucleotide amidase: RN607_08590.
L-Rhamnose <=> L-Rhamnulose (R02437, EC 5.3.1.14). Catalysed by L-rhamnose isomerase / sugar isomerase: rhaI (RN607_10720).
L-Rhamnulose <=> L-Rhamnulose 1-phosphate. ATP + L-Rhamnulose <=> ADP + L-Rhamnulose 1-phosphate (R03014, EC 2.7.1.5). Catalysed by rhamnulokinase: RN607_10735.
L-Rhamnulose 1-phosphate <=> Glycerone phosphate. L-Rhamnulose 1-phosphate <=> Glycerone phosphate + (S)-Lactaldehyde (R02263, EC 4.1.2.19). Catalysed by rhamnulose-1-phosphate aldolase: RN607_10800.
Deoxycytidine <=> Deoxyuridine. Deoxycytidine + H2O <=> Deoxyuridine + Ammonia (R02485, EC 3.5.4.5). Catalysed by cytidine deaminase: RN607_03300.
Deoxyuridine <=> dUMP. ATP + Deoxyuridine <=> ADP + dUMP (R02099, EC 2.7.1.21). Catalysed by thymidine kinase: RN607_01530.
Deoxyuridine <=> dUMP. dUMP + H2O <=> Deoxyuridine + Orthophosphate (R02102, EC 3.1.3.5). Catalysed by 5'-nucleotidase: RN607_09335.
Deoxyuridine <=> Uracil. Deoxyuridine + Orthophosphate <=> Uracil + 2-Deoxy-D-ribose 1-phosphate (R02484, EC 2.4.2.4, 2.4.2.1). Catalysed by thymidine phosphorylase: RN607_03305; purine-nucleoside phosphorylase: RN607_03365; purine-nucleoside phosphorylase: deoD.
Mannitol <=> D-Mannitol 1-phosphate. Protein N(pi)-phospho-L-histidine + Mannitol <=> Protein histidine + D-Mannitol 1-phosphate (R02704, EC 2.7.1.197). Catalysed by mannitol PTS system EIIA component: RN607_03430; mannitol PTS system EIICBA or EIICB component: mtlA (RN607_03420).
beta-D-Fructose 6-phosphate <=> alpha-D-Glucose 6-phosphate. alpha-D-Glucose 6-phosphate <=> beta-D-Fructose 6-phosphate (R02740, EC 5.3.1.9). Catalysed by glucose-6-phosphate isomerase: RN607_07380, pgi.
2-Deoxy-D-ribose 5-phosphate <=> D-Glyceraldehyde 3-phosphate. 2-Deoxy-D-ribose 5-phosphate <=> D-Glyceraldehyde 3-phosphate + Acetaldehyde (R01066, EC 4.1.2.4). Catalysed by deoxyribose-phosphate aldolase: deoC (RN607_03320).
3-Oxoacyl-[acyl-carrier protein] <=> (3R)-3-Hydroxyacyl-[acyl-carrier protein]. (3R)-3-Hydroxyacyl-[acyl-carrier protein] + NADP+ <=> 3-Oxoacyl-[acyl-carrier protein] + NADPH + H+ (R02767, EC 1.1.1.100). Catalysed by 3-oxoacyl-[acyl-carrier protein] reductase: RN607_05610, RN607_07015.
UDP-N-acetylmuramoyl-L-alanine <=> UDP-N-acetylmuramoyl-L-alanyl-D-glutamate. ATP + UDP-N-acetylmuramoyl-L-alanine + D-Glutamate <=> ADP + Orthophosphate + UDP-N-acetylmuramoyl-L-alanyl-D-glutamate (R02783, EC 6.3.2.9). Catalysed by UDP-N-acetylmuramoylalanine--D-glutamate ligase: murD (RN607_08435).
UDP-N-acetylmuramoyl-L-alanyl-gamma-D-glutamyl-L-lysine <=> UDPMurNAc(oyl-L-Ala-D-gamma-Glu-L-Lys-D-Ala-D-Ala). ATP + UDP-N-acetylmuramoyl-L-alanyl-gamma-D-glutamyl-L-lysine + D-Alanyl-D-alanine <=> ADP + Orthophosphate + UDPMurNAc(oyl-L-Ala-D-gamma-Glu-L-Lys-D-Ala-D-Ala) (R04573, EC 6.3.2.10). Catalysed by UDP-N-acetylmuramoyl-tripeptide--D-alanyl-D-alanine ligase: murF.
UDPMurNAc(oyl-L-Ala-D-gamma-Glu-L-Lys-D-Ala-D-Ala) <=> MurAc(oyl-L-Ala-D-gamma-Glu-L-Lys-D-Ala-D-Ala)-diphospho-undecaprenol. UDPMurNAc(oyl-L-Ala-D-gamma-Glu-L-Lys-D-Ala-D-Ala) + di-trans,poly-cis-Undecaprenyl phosphate <=> UMP + MurAc(oyl-L-Ala-D-gamma-Glu-L-Lys-D-Ala-D-Ala)-diphospho-undecaprenol (R05629, EC 2.7.8.13). Catalysed by phospho-N-acetylmuramoyl-pentapeptide-transferase: mraY.
MurAc(oyl-L-Ala-D-gamma-Glu-L-Lys-D-Ala-D-Ala)-diphospho-undecaprenol <=> Undecaprenyl-diphospho-N-acetylmuramoyl-(N-acetylglucosamine)-L-alanyl-gamma-D-glutamyl-L-lysyl-D-alanyl-D-alanine. MurAc(oyl-L-Ala-D-gamma-Glu-L-Lys-D-Ala-D-Ala)-diphospho-undecaprenol + UDP-N-acetyl-alpha-D-glucosamine <=> Undecaprenyl-diphospho-N-acetylmuramoyl-(N-acetylglucosamine)-L-alanyl-gamma-D-glutamyl-L-lysyl-D-alanyl-D-alanine + UDP (R05662, EC 2.4.1.227). Catalysed by UDP-N-acetylglucosamine--N-acetylmuramyl-(pentapeptide) pyrophosphoryl-undecaprenol N-acetylglucosamine transferase: RN607_08425.
XTP <=> Xanthosine 5'-phosphate. XTP + H2O <=> Xanthosine 5'-phosphate + Diphosphate (R02720, EC 3.6.1.66). Catalysed by XTP/dITP diphosphohydrolase: rdgB.
Pantetheine <=> Pantetheine 4'-phosphate. ATP + Pantetheine <=> ADP + Pantetheine 4'-phosphate (R02971, EC 2.7.1.33). Catalysed by type I pantothenate kinase: coaA.
3-Mercaptolactate <=> Mercaptopyruvate. 3-Mercaptolactate + NAD+ <=> Mercaptopyruvate + NADH + H+ (R03104, EC 1.1.1.27). Catalysed by L-lactate dehydrogenase: RN607_11410.
UDP-N-acetylmuramoyl-L-alanine <=> UDP-N-acetylmuramate. ATP + UDP-N-acetylmuramate + L-Alanine <=> ADP + Orthophosphate + UDP-N-acetylmuramoyl-L-alanine (R03193, EC 6.3.2.8). Catalysed by UDP-N-acetylmuramate--alanine ligase: murC (RN607_08420).
2-Carboxy-2,5-dihydro-5-oxofuran-2-acetate <=> 2-Oxo-2,3-dihydrofuran-5-acetate. 2-Carboxy-2,5-dihydro-5-oxofuran-2-acetate <=> 2-Oxo-2,3-dihydrofuran-5-acetate + CO2 (R03470, EC 4.1.1.44). Catalysed by 4-carboxymuconolactone decarboxylase: RN607_05620, RN607_05670.
Carbamate <=> Carbamoyl phosphate. ATP + Carbamate <=> ADP + Carbamoyl phosphate (R01395, EC 6.3.5.5). Catalysed by carbamoyl-phosphate synthase large subunit: carB; carbamoyl-phosphate synthase small subunit: carA.
D-Allose 6-phosphate <=> D-Allulose 6-phosphate (R09030, EC 5.3.1.6). Catalysed by ribose 5-phosphate isomerase B: RN607_04205.
L-Selenocysteine <=> L-Alanine + Hydrogen selenide. L-Selenocysteine + Reduced acceptor <=> Hydrogen selenide + L-Alanine + Acceptor (R03599, EC 4.4.1.16). Catalysed by cysteine desulfurase / selenocysteine lyase: RN607_07850.
Phylloquinone <=> Phylloquinol. Phylloquinone + NADH + H+ <=> Phylloquinol + NAD+ (R03816, EC 1.6.5.2). Catalysed by NAD(P)H dehydrogenase (quinone): RN607_08185, RN607_10695.
Glutaminyl-tRNA <=> L-Glutamyl-tRNA(Gln). Glutaminyl-tRNA + L-Glutamate + Orthophosphate + ADP <=> L-Glutamyl-tRNA(Gln) + L-Glutamine + ATP + H2O (R03905, EC 6.3.5.7). Catalysed by aspartyl-tRNA(Asn)/glutamyl-tRNA(Gln) amidotransferase subunit A: gatA (RN607_09935), RN607_11970; aspartyl-tRNA(Asn)/glutamyl-tRNA(Gln) amidotransferase subunit B: gatB (RN607_09930); aspartyl-tRNA(Asn)/glutamyl-tRNA(Gln) amidotransferase subunit C: gatC (RN607_09940).
alpha-D-Galactosyl-(1->4)-beta-D-galactosyl-(1->4)-beta-D-glucosyl-(1<->1)-ceramide <=> Lactosylceramide. alpha-D-Galactosyl-(1->4)-beta-D-galactosyl-(1->4)-beta-D-glucosyl-(1<->1)-ceramide + H2O <=> D-Galactose + Lactosylceramide (R03618, EC 3.2.1.22). Catalysed by alpha-galactosidase: RN607_13895.
2-Hydroxy-2-hydropyrone-4,6-dicarboxylate <=> 2-Pyrone-4,6-dicarboxylate. 2-Hydroxy-2-hydropyrone-4,6-dicarboxylate + NAD+ <=> 2-Pyrone-4,6-dicarboxylate + NADH + H+ (R04278, EC 1.1.1.312). Catalysed by 2-hydroxy-4-carboxymuconate semialdehyde hemiacetal dehydrogenase: RN607_01890.
2-Pyrone-4,6-dicarboxylate <=> (1E)-4-Oxobut-1-ene-1,2,4-tricarboxylate. 2-Pyrone-4,6-dicarboxylate + H2O <=> (1E)-4-Oxobut-1-ene-1,2,4-tricarboxylate (R04277, EC 3.1.1.57). Catalysed by 2-pyrone-4,6-dicarboxylate lactonase: RN607_01880.
(1E)-4-Oxobut-1-ene-1,2,4-tricarboxylate <=> (1E,3E)-4-Hydroxybuta-1,3-diene-1,2,4-tricarboxylate (R07839, EC 5.3.2.8). Catalysed by 4-oxalomesaconate tautomerase: RN607_02430.
2-Hydroxy-2-hydropyrone-4,6-dicarboxylate <=> 2-Pyrone-4,6-dicarboxylate. 2-Hydroxy-2-hydropyrone-4,6-dicarboxylate + NADP+ <=> 2-Pyrone-4,6-dicarboxylate + NADPH + H+ (R04279, EC 1.1.1.312). Catalysed by 2-hydroxy-4-carboxymuconate semialdehyde hemiacetal dehydrogenase: RN607_01890.
4-Carboxy-4-hydroxy-2-oxoadipate <=> (1E)-4-Oxobut-1-ene-1,2,4-tricarboxylate. 4-Carboxy-4-hydroxy-2-oxoadipate <=> (1E)-4-Oxobut-1-ene-1,2,4-tricarboxylate + H2O (R04478, EC 4.2.1.83). Catalysed by 4-oxalmesaconate hydratase: RN607_02445.
Phenylpropanoate <=> trans-Cinnamate. Phenylpropanoate + NAD+ <=> trans-Cinnamate + NADH + H+ (R02252, EC 1.3.1.31). Catalysed by 2-enoate reductase: RN607_02555, RN607_02565, RN607_02575.
Phenylpropanoate <=> cis-3-(Carboxy-ethyl)-3,5-cyclo-hexadiene-1,2-diol. Phenylpropanoate + Oxygen + NADH + H+ <=> cis-3-(Carboxy-ethyl)-3,5-cyclo-hexadiene-1,2-diol + NAD+ (R06782, EC 1.14.12.19). Catalysed by 3-phenylpropionate/trans-cinnamate dioxygenase ferredoxin component: RN607_07860.
L-Selenocystathionine <=> Selenohomocysteine. L-Selenocystathionine + H2O <=> Selenohomocysteine + Ammonia + Pyruvate (R04941, EC 4.4.1.13). Catalysed by cysteine-S-conjugate beta-lyase: RN607_00325.
Selenohomocysteine <=> L-Selenomethionine. Selenohomocysteine + 5-Methyltetrahydropteroyltri-L-glutamate <=> L-Selenomethionine + Tetrahydropteroyltri-L-glutamate (R09365, EC 2.1.1.14). Catalysed by 5-methyltetrahydropteroyltriglutamate--homocysteine methyltransferase: metE, RN607_09165.
L-Selenomethionine <=> Selenomethionyl-tRNA(Met). ATP + L-Selenomethionine + tRNA(Met) <=> AMP + Diphosphate + Selenomethionyl-tRNA(Met) (R04773, EC 6.1.1.10). Catalysed by methionyl-tRNA synthetase: metG (RN607_02695).
trans-3-Chloroallyl aldehyde <=> trans-3-Chloro-2-propene-1-ol. trans-3-Chloro-2-propene-1-ol + NAD+ <=> trans-3-Chloroallyl aldehyde + NADH + H+ (R05233, EC 1.1.1.1). Catalysed by acetaldehyde dehydrogenase / alcohol dehydrogenase: adhE; alcohol dehydrogenase, propanol-preferring: RN607_11535.
cis-3-Chloroallyl aldehyde <=> cis-3-Chloro-2-propene-1-ol. cis-3-Chloro-2-propene-1-ol + NAD+ <=> cis-3-Chloroallyl aldehyde + NADH + H+ (R05234, EC 1.1.1.1). Catalysed by acetaldehyde dehydrogenase / alcohol dehydrogenase: adhE; alcohol dehydrogenase, propanol-preferring: RN607_11535.
4-Chlorocatechol <=> 5-Chloro-2-hydroxymuconic semialdehyde. 4-Chlorocatechol + Oxygen <=> 5-Chloro-2-hydroxymuconic semialdehyde (R05406, EC 1.13.11.2). Catalysed by catechol 2,3-dioxygenase: RN607_05530; catechol 2,3-dioxygenase: RN607_03740.
L-Allothreonine <=> Glycine. L-Allothreonine <=> Glycine + Acetaldehyde (R06171, EC 4.1.2.48). Catalysed by threonine aldolase: RN607_00185.
(R)-Lipoate <=> Lipoyl-AMP. ATP + (R)-Lipoate <=> Diphosphate + Lipoyl-AMP (R07770, EC 6.3.1.20). Catalysed by lipoate---protein ligase: RN607_04245.
Linamarin <=> Acetone cyanohydrin. Linamarin + H2O <=> Acetone cyanohydrin + beta-D-Glucose (R10040, EC 3.2.1.21). Catalysed by beta-glucosidase: RN607_00485, RN607_01490, RN607_03455, RN607_03460, RN607_04710, RN607_14160; beta-glucosidase: RN607_01425, RN607_10405, RN607_10505.
(S)-2-Aminobutanoate <=> 2-Oxobutanoate. (S)-2-Aminobutanoate + 2-Oxoglutarate <=> 2-Oxobutanoate + L-Glutamate (R10991, EC 2.6.1.42). Catalysed by branched-chain amino acid aminotransferase: RN607_06390, RN607_09630, RN607_09805.
(R)-Lipoate <=> Enzyme N6-(lipoyl)lysine. ATP + (R)-Lipoate + [Lipoyl-carrier protein]-L-lysine <=> Protein N6-(lipoyl)lysine + AMP + Diphosphate (R11143, EC 6.3.1.20). Catalysed by lipoate---protein ligase: RN607_04245.
Isomaltose <=> D-Glucose. Isomaltose + H2O <=> alpha-D-Glucose + D-Glucose (R01718, EC 3.2.1.10). Catalysed by oligo-1,6-glucosidase: RN607_04195.
(R)-Lipoate <=> Lipoylprotein. ATP + (R)-Lipoate + Glycine cleavage system H <=> Lipoylprotein + AMP + Diphosphate (R12433, EC 6.3.1.20). Catalysed by lipoate---protein ligase: RN607_04245.
Dihydrolipoate <=> Dihydrolipoyl-AMP. ATP + Dihydrolipoate <=> Dihydrolipoyl-AMP + Diphosphate (R12434). Catalysed by lipoate---protein ligase: RN607_04245.
Daidzin <=> Daidzein. Daidzin + H2O <=> Daidzein + beta-D-Glucose (R13051, EC 3.2.1.21). Catalysed by beta-glucosidase: RN607_00485, RN607_01490, RN607_03455, RN607_03460, RN607_04710, RN607_14160; beta-glucosidase: RN607_01425, RN607_10405, RN607_10505.
Kaempferol <=> Dihydrokaempferol (R13068). Catalysed by flavone/flavonol reductase: RN607_05900.
Acyl-[acyl-carrier protein] + Malonyl-[acyl-carrier protein] <=> 3-Oxoacyl-[acyl-carrier protein] + CO2 + Acyl-carrier protein (R02768, EC 2.3.1.179). Catalysed by 3-oxoacyl-[acyl-carrier-protein] synthase II: fabF.

## Other genes on the map
atpB (RN607_10570): (GenBank) F0F1 ATP synthase subunit A [K02108]
RN607_10560: F0F1 ATP synthase subunit B [K02109]
atpE (RN607_10565): (GenBank) ATP synthase F0 subunit C [K02110]
atpA (RN607_10550): (GenBank) F0F1 ATP synthase subunit alpha [K02111; EC 7.1.2.2, 7.2.2.1]
atpD (RN607_10540): (GenBank) F0F1 ATP synthase subunit beta [K02112; EC 7.1.2.2, 7.2.2.1]
RN607_10555: F0F1 ATP synthase subunit delta [K02113]
RN607_10535: F0F1 ATP synthase subunit epsilon [K02114]
RN607_10545: F0F1 ATP synthase subunit gamma [K02115]
RN607_02480: V-type ATP synthase subunit A [K02117; EC 7.1.2.2, 7.2.2.1]
RN607_02475: V-type ATP synthase subunit B [K02118]
RN607_02470: V-type ATP synthase subunit D [K02120]
RN607_02495: ATP synthase subunit C [K02124]
ctaD (RN607_06060): (GenBank) cytochrome c oxidase subunit I [K02274; EC 7.1.1.9]
coxB (RN607_06055): (GenBank) cytochrome c oxidase subunit II [K02275; EC 7.1.1.9]
RN607_06095: heme-copper oxidase subunit III [K02276; EC 7.1.1.9]
nagB (RN607_11325): (GenBank) glucosamine-6-phosphate deaminase [K02564; EC 3.5.99.6]
RN607_08455: penicillin-binding protein 2 [K03587; EC 3.4.16.4]
RN607_02985: NAD(P)/FAD-dependent oxidoreductase [K03885; EC 1.6.5.9]
RN607_06090: cytochrome c [K03889; EC 7.1.1.8]
RN607_06085: Rieske 2Fe-2S domain-containing protein [K03890; EC 7.1.1.8]
RN607_06080: cytochrome bc complex cytochrome b subunit [K03891; EC 7.1.1.8]
RN607_14485: penicillin-binding protein 2 [K05364]
dacB (RN607_02125): (GenBank) D-alanyl-D-alanine carboxypeptidase/D-alanyl-D-alanine-endopeptidase [K07259; EC 3.4.16.4, 3.4.21.-]
RN607_02690: M15 family metallopeptidase [K07260; EC 3.4.17.14]
RN607_00410: AGE family epimerase/isomerase [K18479; EC 5.3.1.31]
RN607_06065: cytochrome c oxidase subunit 4 [K27109; EC 7.1.1.9]
RN607_10740: alpha-hydroxy acid oxidase [K29125; EC 1.1.5.15]

## Modules complete in this genome
Valine/isoleucine biosynthesis, pyruvate => valine / 2-oxobutanoate => isoleucine (M00019)
Serine biosynthesis, glycerate-3P => serine (M00020)
Cysteine biosynthesis, serine => cysteine (M00021)
GABA (gamma-Aminobutyrate) shunt (M00027)
Histidine biosynthesis, PRPP => histidine (M00026)
Ornithine biosynthesis, glutamate => ornithine (M00028)
De novo purine biosynthesis, PRPP + glutamine => IMP (M00048)
Adenine ribonucleotide biosynthesis, IMP => ADP,ATP (M00049)
Guanine ribonucleotide biosynthesis, IMP => GDP,GTP (M00050)
Pyrimidine ribonucleotide biosynthesis, UMP => UDP/UTP,CDP/CTP (M00052)
Deoxyribonucleotide biosynthesis, ADP/GDP/CDP/UDP => dATP/dGTP/dCTP/dUTP (M00053)
beta-Oxidation, acyl-CoA synthesis (M00086)
NADH:quinone oxidoreductase, prokaryotes (M00144)
Succinate dehydrogenase, prokaryotes (M00149)
Citrate cycle, first carbon oxidation, oxaloacetate => 2-oxoglutarate (M00010)
Citrate cycle, second carbon oxidation, 2-oxoglutarate => oxaloacetate (M00011)
Glycolysis, core module involving three-carbon compounds (M00002)
Pentose phosphate pathway (Pentose phosphate cycle) (M00004)
PRPP biosynthesis, ribose-5P => PRPP (M00005)
Pentose phosphate pathway, oxidative phase, glucose-6P => ribulose-5P (M00006)
Glycolysis (Embden-Meyerhof pathway), glucose => pyruvate (M00001)
NAD biosynthesis, aspartate => quinolinate => NAD (M00115)
Pantothenate biosynthesis, valine/L-aspartate => pantothenate (M00119)
Pentose phosphate pathway, non-oxidative phase, fructose-6P => ribose-5P (M00007)
Citrate cycle (TCA cycle, Krebs cycle) (M00009)
Proline biosynthesis, glutamate => proline (M00015)
Lysine biosynthesis, succinyl-DAP pathway, aspartate => lysine (M00016)
Threonine biosynthesis, aspartate => homoserine => threonine (M00018)
Coenzyme A biosynthesis, pantothenate => CoA (M00120)
Assimilatory sulfate reduction, sulfate => H2S (M00176)
Cytochrome bc1 complex respiratory unit (M00151)
Cytochrome c oxidase, prokaryotes (M00155)
UDP-Glc biosynthesis, Glc => UDP-Glc (M00549)
Glycine cleavage system (M00621)
Isoleucine biosynthesis, threonine => 2-oxobutanoate => isoleucine (M00570)
F-type ATPase, prokaryotes and chloroplasts (M00157)
Phosphate acetyltransferase-acetate kinase pathway, acetyl-CoA => acetate (M00579)
Leucine biosynthesis, 2-oxoisovalerate => 2-oxoisocaproate (M00432)
Pyruvate oxidation, pyruvate => acetyl-CoA (M00307)
Arginine biosynthesis, ornithine => arginine (M00844)
Siroheme biosynthesis, glutamyl-tRNA => siroheme (M00846)
dTDP-L-Rha biosynthesis, Glc-1P => dTDP-L-Rha (M00793)
Lipoic acid biosynthesis, plants and bacteria, octanoyl-ACP => dihydrolipoyl-E2/H (M00881)
Pyrimidine deoxyribonucleotide biosynthesis, UDP => dTTP (M00938)
Proline degradation, proline => glutamate (M00970)
UDP-GlcNAc biosynthesis, prokaryotes, Fru-6P => UDP-GlcNAc (M00909)
Pyridoxal phosphate biosynthesis, R5P + glyceraldehyde-3P + glutamine => pyridoxal-P (M00916)
UDP-MurNAc biosynthesis, Fru-6P => UDP-MurNAc (M00995)
Ornithine-ammonia cycle (M00978)
UDP-Galf biosynthesis, UDP-Glc => UDP-Galf (M01004)
GDP-Man biosynthesis, Fru-6P => GDP-Man (M01000)
GDP-D-Rha biosynthesis, GDP-Man => GDP-D-Rha (M01018)
